Reactions with no subsystem in an organism or community that the file does not name (part 4 of 5)
Subsystem of BF_LR (itsamit/BovineGut), a genome-scale metabolic model of an organism or community that the file does not name. It holds 819 reactions and 436 genes.

reaction | equation | compartment | EC | gene rule | PMID
rxn10338_c0lr: anteisoheptadecanoyl-cardiolipin synthase | 2 Dianteisoheptadecanoylphosphatidylglycerol -> Anteisoheptadecanoylcardiolipin (B. subtilis) + Glycerol | c0lr | - | unknown gene | -
rxn10206_c0lr: anteisoheptadecanoyl-glycerol-3-phosphate O-acyltransferase | fa12coa + Glycerol-3-phosphate -> CoA + 1-anteisoheptadecanoyl-sn-glycerol 3-phosphate | c0lr | 2.3.1.15 | unknown gene | -
rxn05451_c0lr: 12-methyl-tetra-decanoyl-ACP:[acyl-carrier-protein] transferase | CoA + 2 H+ + 12-methyl-tetra-decanoyl-ACP <-> fa4coa + ACP | c0lr | 2.3.1.0 | fig|6666666.1104740.peg.1461 | -
rxn05455_c0lr: 12-methyl-tridecanoyl-ACP:[acyl-carrier-protein] transferase | CoA + 2 H+ + 12-methyl-tridecanoyl-ACP <-> fa1coa + ACP | c0lr | 2.3.1.0 | fig|6666666.1104740.peg.1461 | -
rxn05454_c0lr: 15-methyl-hexa-decanoyl-ACP:[acyl-carrier-protein] transferase | CoA + 2 H+ + 15-methyl-hexa-decanoyl-ACP <-> fa11coa + ACP | c0lr | 2.3.1.0 | fig|6666666.1104740.peg.1461 | -
rxn10214_c0lr: isoheptadecanoyl-1-acylglycerol-3-phosphate O-acyltransferase | 1-isoheptadecanoyl-sn-glycerol 3-phosphate + fa11coa -> H+ + CoA + 1,2-diisoheptadecanoyl-sn-glycerol 3-phosphate | c0lr | 2.3.1.51 | unknown gene | -
rxn10253_c0lr: isoheptadecanoyl-Diacylglycerol kinase | 1,2-Diisoheptadecanoyl-sn-glycerol + ATP <-> 1,2-diisoheptadecanoyl-sn-glycerol 3-phosphate + ADP | c0lr | 2.7.1.107 | fig|6666666.1104740.peg.822 | -
rxn10220_c0lr: isoheptadecanoyl-phosphatidate cytidylyltransferase | CTP + 1,2-diisoheptadecanoyl-sn-glycerol 3-phosphate <-> PPi + H+ + CDP-1,2-diisoheptadecanoylglycerol | c0lr | 2.7.7.41 | fig|6666666.1104740.peg.1240 | -
rxn10226_c0lr: isoheptadecanoyl-CDPdiacylglycerol-serine O-phosphatidyltransferase | CDP-1,2-diisoheptadecanoylglycerol + L-Serine -> Diisoheptadecanoylphosphatidylserine + CMP + 2 H+ | c0lr | 2.7.8.8 | fig|6666666.1104740.peg.1845 | -
rxn10232_c0lr: isoheptadecanoyl-phosphatidylserine decarboxylase | 2 H+ + Diisoheptadecanoylphosphatidylserine <-> Diisoheptadecanoylphosphatidylethanolamine + CO2 | c0lr | 4.1.1.65 | fig|6666666.1104740.peg.1846 | -
rxn10259_c0lr: isoheptadecanoyl-CDPdiacylglycerol:sn-glycerol-3-phosphate 3-phosphatidyltransferase | Glycerol-3-phosphate + CDP-1,2-diisoheptadecanoylglycerol <-> CMP + Diisoheptadecanoylphosphatidylglycerophosphate | c0lr | 2.7.8.5 | fig|6666666.1104740.peg.1852 | -
rxn10265_c0lr: isoheptadecanoyl-Phosphatidylglycerophosphate phosphohydrolase | Diisoheptadecanoylphosphatidylglycerophosphate + H2O -> Diisoheptadecanoylphosphatidylglycerol + Phosphate + H+ | c0lr | 3.1.3.27 | fig|6666666.1104740.peg.742 | -
rxn10337_c0lr: isoheptadecanoyl-cardiolipin synthase | 2 Diisoheptadecanoylphosphatidylglycerol -> Isoheptadecanoylcardiolipin (B. subtilis) + Glycerol | c0lr | - | unknown gene | -
rxn10205_c0lr: isoheptadecanoyl-glycerol-3-phosphate O-acyltransferase | Glycerol-3-phosphate + fa11coa -> CoA + 1-isoheptadecanoyl-sn-glycerol 3-phosphate | c0lr | 2.3.1.15 | unknown gene | -
rxn05456_c0lr: 14-methyl-pentadecanoyl-ACP:[acyl-carrier-protein] transferase | CoA + 2 H+ + 14-methyl-pentadecanoyl-ACP <-> fa6coa + ACP | c0lr | 2.3.1.0 | fig|6666666.1104740.peg.1461 | -
rxn05383_c0lr: 3-methylbutanoyl-CoA:[acyl-carrier-protein] transferase | Isovaleryl-CoA + ACP <-> CoA + H+ + isovaleryl-ACP | c0lr | 2.3.1.0 | fig|6666666.1104740.peg.1461 | -
rxn05384_c0lr: 3-methylbutanoyl-ACP:malonyl-[acyl-carrier-protein] C-acyltransferase (decarboxylating) | isovaleryl-ACP + Malonyl-acyl-carrierprotein- -> 5-methyl-3-oxo-hexanoyl-ACP + CO2 + ACP | c0lr | 2.3.1.0 | (fig|6666666.1104740.peg.1459) and (fig|6666666.1104740.peg.1463 or fig|6666666.1104740.peg.491) | -
rxn05385_c0lr: 5-methyl-3-oxo-hexanoyl-ACP:NADP+ oxidoreductase | NADPH + 5-methyl-3-oxo-hexanoyl-ACP + H+ -> NADP + 5-methyl-3-hydroxy-hexanoyl-ACP | c0lr | 1.1.1.0 | unknown gene | -
rxn05386_c0lr: 5-methyl-3-hydroxy-hexanoyl-ACP hydro-lyase | 5-methyl-3-hydroxy-hexanoyl-ACP -> 5-methyl-trans-hex-2-enoyl-ACP + H2O | c0lr | 4.2.1.0 | unknown gene | -
rxn05439_c0lr: 5-methyl-trans-hex-2-enoyl-ACP:NAD+ oxidoreductase (A-specific) | 5-methyl-trans-hex-2-enoyl-ACP + NADH + H+ -> NAD + 5-methyl-hexanoyl-ACP | c0lr | 1.3.1.0 | fig|6666666.1104740.peg.1453 | -
rxn05388_c0lr: 5-methyl-hexanoyl-ACP:malonyl-[acyl-carrier-protein] C-acyltransferase (decarboxylating) | 5-methyl-hexanoyl-ACP + Malonyl-acyl-carrierprotein- -> 7-methyl-3-oxo-octanoyl-ACP + CO2 + ACP | c0lr | 2.3.1.0 | (fig|6666666.1104740.peg.1459) and (fig|6666666.1104740.peg.491 or fig|6666666.1104740.peg.1463) | -
rxn05389_c0lr: 7-methyl-3-oxo-octanoyl-ACP:NADP+ oxidoreductase | NADPH + H+ + 7-methyl-3-oxo-octanoyl-ACP -> 7-methyl-3-hydroxy-octanoyl-ACP + NADP | c0lr | 1.1.1.0 | unknown gene | -
rxn05390_c0lr: 7-methyl-3-hydroxy-octanoyl-ACP hydro-lyase | 7-methyl-3-hydroxy-octanoyl-ACP -> H2O + 7-methyl-trans-oct-2-enoyl-ACP | c0lr | 4.2.1.0 | unknown gene | -
rxn05440_c0lr: 7-methyl-trans-oct-2-enoyl-ACP:NAD+ oxidoreductase (A-specific) | NADH + 7-methyl-trans-oct-2-enoyl-ACP + H+ -> NAD + 7-methyl-octanoyl-ACP | c0lr | 1.3.1.0 | fig|6666666.1104740.peg.1453 | -
rxn05392_c0lr: 7-methyl-octanoyl-ACP:malonyl-[acyl-carrier-protein] C-acyltransferase (decarboxylating) | Malonyl-acyl-carrierprotein- + 7-methyl-octanoyl-ACP -> 9-methyl-3-oxo-decanoyl-ACP + CO2 + ACP | c0lr | 2.3.1.0 | (fig|6666666.1104740.peg.1463 or fig|6666666.1104740.peg.491) and (fig|6666666.1104740.peg.1459) | -
rxn05393_c0lr: 9-methyl-3-oxo-decanoyl-ACP:NADP+ oxidoreductase | H+ + 9-methyl-3-oxo-decanoyl-ACP + NADPH -> 9-methyl-3-hydroxy-decanoyl-ACP + NADP | c0lr | 1.1.1.0 | unknown gene | -
rxn05394_c0lr: 9-methyl-3-hydroxy-decanoyl-ACP hydro-lyase | 9-methyl-3-hydroxy-decanoyl-ACP -> H2O + 9-methyl-trans-dec-2-enoyl-ACP | c0lr | 4.2.1.0 | unknown gene | -
rxn05441_c0lr: 9-methyl-trans-dec-2-enoyl-ACP:NAD+ oxidoreductase (A-specific) | 9-methyl-trans-dec-2-enoyl-ACP + NADH + H+ -> NAD + 9-methyl-decanoyl-ACP | c0lr | 1.3.1.0 | fig|6666666.1104740.peg.1453 | -
rxn05396_c0lr: 9-methyl-decanoyl-ACP:malonyl-[acyl-carrier-protein] C-acyltransferase (decarboxylating) | 9-methyl-decanoyl-ACP + Malonyl-acyl-carrierprotein- -> 11-methyl-3-oxo-dodecanoyl-ACP + CO2 + ACP | c0lr | 2.3.1.0 | (fig|6666666.1104740.peg.491 or fig|6666666.1104740.peg.1463) and (fig|6666666.1104740.peg.1459) | -
rxn05397_c0lr: 11-methyl-3-oxo-dodecanoyl-ACP:NADP+ oxidoreductase | NADPH + H+ + 11-methyl-3-oxo-dodecanoyl-ACP -> 11-methyl-3-hydroxy-dodecanoyl-ACP + NADP | c0lr | 1.1.1.0 | unknown gene | -
rxn05398_c0lr: 11-methyl-3-hydroxy-dodecanoyl-ACP hydro-lyase | 11-methyl-3-hydroxy-dodecanoyl-ACP -> 11-methyl-trans-dodec-2-enoyl-ACP + H2O | c0lr | 4.2.1.0 | unknown gene | -
rxn05442_c0lr: 11-methyl-trans-dodec-2-enoyl-ACP:NAD+ oxidoreductase (A-specific) | 11-methyl-trans-dodec-2-enoyl-ACP + NADH + H+ -> NAD + 11-methyl-dodecanoyl-ACP | c0lr | 1.3.1.0 | fig|6666666.1104740.peg.1453 | -
rxn05400_c0lr: 11-methyl-dodecanoyl-ACP:malonyl-[acyl-carrier-protein] C-acyltransferase (decarboxylating) | 11-methyl-dodecanoyl-ACP + Malonyl-acyl-carrierprotein- -> 13-methyl-3-oxo-tetra-decanoyl-ACP + CO2 + ACP | c0lr | 2.3.1.0 | (fig|6666666.1104740.peg.1459) and (fig|6666666.1104740.peg.491 or fig|6666666.1104740.peg.1463) | -
rxn05401_c0lr: 13-methyl-3-oxo-tetra-decanoyl-ACP:NADP+ oxidoreductase | NADPH + 13-methyl-3-oxo-tetra-decanoyl-ACP + H+ -> 13-methyl-3-hydroxy-tetra-decanoyl-ACP + NADP | c0lr | 1.1.1.0 | unknown gene | -
rxn05402_c0lr: 13-methyl-3-hydroxy-tetra-decanoyl-ACP hydro-lyase | 13-methyl-3-hydroxy-tetra-decanoyl-ACP -> 13-methyl-trans-tetra-dec-2-enoyl-ACP + H2O | c0lr | 4.2.1.0 | unknown gene | -
rxn05443_c0lr: 13-methyl-trans-tetra-dec-2-enoyl-ACP:NAD+ oxidoreductase (A-specific) | 13-methyl-trans-tetra-dec-2-enoyl-ACP + NADH + H+ -> NAD + 13-methyl-tetra-decanoyl-ACP | c0lr | 1.3.1.0 | fig|6666666.1104740.peg.1453 | -
rxn05404_c0lr: 13-methyl-tetra-decanoyl-ACP:malonyl-[acyl-carrier-protein] C-acyltransferase (decarboxylating) | 13-methyl-tetra-decanoyl-ACP + Malonyl-acyl-carrierprotein- -> 15-methyl-3-oxo-hexa-decanoyl-ACP + CO2 + ACP | c0lr | 2.3.1.0 | (fig|6666666.1104740.peg.1463 or fig|6666666.1104740.peg.491) and (fig|6666666.1104740.peg.1459) | -
rxn05405_c0lr: 15-methyl-3-oxo-hexa-decanoyl-ACP:NADP+ oxidoreductase | NADPH + H+ + 15-methyl-3-oxo-hexa-decanoyl-ACP -> 15-methyl-3-hydroxy-hexa-decanoyl-ACP + NADP | c0lr | 1.1.1.0 | unknown gene | -
rxn05406_c0lr: 15-methyl-3-hydroxy-hexa-decanoyl-ACP hydro-lyase | 15-methyl-3-hydroxy-hexa-decanoyl-ACP -> H2O + 15-methyl-trans-hexa-dec-2-enoyl-ACP | c0lr | 4.2.1.0 | unknown gene | -
rxn05444_c0lr: 15-methyl-trans-hexa-dec-2-enoyl-ACP:NAD+ oxidoreductase (A-specific) | 15-methyl-trans-hexa-dec-2-enoyl-ACP + NADH + H+ -> 15-methyl-hexa-decanoyl-ACP + NAD | c0lr | 1.3.1.0 | fig|6666666.1104740.peg.1453 | -
rxn05360_c0lr: 4-methyl-3-oxo-hexanoyl-ACP:NADP+ oxidoreductase | H+ + 4-methyl-3-oxo-hexanoyl-ACP + NADPH -> 4-methyl-3-hydroxy-hexanoyl-ACP + NADP | c0lr | 1.1.1.0 | unknown gene | -
rxn05361_c0lr: 4-methyl-3-hydroxy-hexanoyl-ACP hydro-lyase | 4-methyl-3-hydroxy-hexanoyl-ACP -> H2O + 4-methyl-trans-hex-2-enoyl-ACP | c0lr | 4.2.1.0 | unknown gene | -
rxn05433_c0lr: 4-methyl-trans-hex-2-enoyl-ACP:NAD+ oxidoreductase (A-specific) | 4-methyl-trans-hex-2-enoyl-ACP + NADH + H+ -> NAD + 4-methyl-hexanoyl-ACP | c0lr | 1.3.1.0 | fig|6666666.1104740.peg.1453 | -
rxn05363_c0lr: 4-methyl-hexanoyl-ACP:malonyl-[acyl-carrier-protein] C-acyltransferase (decarboxylating) | 4-methyl-hexanoyl-ACP + Malonyl-acyl-carrierprotein- -> 6-methyl-3-oxo-octanoyl-ACP + CO2 + ACP | c0lr | 2.3.1.0 | (fig|6666666.1104740.peg.1463 or fig|6666666.1104740.peg.491) and (fig|6666666.1104740.peg.1459) | -
rxn05364_c0lr: 6-methyl-3-oxo-octanoyl-ACP:NADP+ oxidoreductase | H+ + 6-methyl-3-oxo-octanoyl-ACP + NADPH -> 6-methyl-3-hydroxy-octanoyl-ACP + NADP | c0lr | 1.1.1.0 | unknown gene | -
rxn05365_c0lr: 6-methyl-3-hydroxy-octanoyl-ACP hydro-lyase | 6-methyl-3-hydroxy-octanoyl-ACP -> H2O + 6-methyl-trans-oct-2-enoyl-ACP | c0lr | 4.2.1.0 | unknown gene | -
rxn05434_c0lr: 6-methyl-trans-oct-2-enoyl-ACP:NAD+ oxidoreductase (A-specific) | 6-methyl-trans-oct-2-enoyl-ACP + NADH + H+ -> NAD + 6-methyl-octanoyl-ACP | c0lr | 1.3.1.0 | fig|6666666.1104740.peg.1453 | -
rxn05367_c0lr: 6-methyl-octanoyl-ACP:malonyl-[acyl-carrier-protein] C-acyltransferase (decarboxylating) | 6-methyl-octanoyl-ACP + Malonyl-acyl-carrierprotein- -> 8-methyl-3-oxo-decanoyl-ACP + CO2 + ACP | c0lr | 2.3.1.0 | (fig|6666666.1104740.peg.1459) and (fig|6666666.1104740.peg.491 or fig|6666666.1104740.peg.1463) | -
rxn05368_c0lr: 8-methyl-3-oxo-decanoyl-ACP:NADP+ oxidoreductase | 8-methyl-3-oxo-decanoyl-ACP + H+ + NADPH -> 8-methyl-3-hydroxy-decanoyl-ACP + NADP | c0lr | 1.1.1.0 | unknown gene | -
rxn05369_c0lr: 8-methyl-3-hydroxy-decanoyl-ACP hydro-lyase | 8-methyl-3-hydroxy-decanoyl-ACP -> H2O + 8-methyl-trans-dec-2-enoyl-ACP | c0lr | 4.2.1.0 | unknown gene | -
rxn05435_c0lr: 8-methyl-trans-dec-2-enoyl-ACP:NAD+ oxidoreductase (A-specific) | 8-methyl-trans-dec-2-enoyl-ACP + NADH + H+ -> 8-methyl-decanoyl-ACP + NAD | c0lr | 1.3.1.0 | fig|6666666.1104740.peg.1453 | -
rxn05371_c0lr: 8-methyl-decanoyl-ACP:malonyl-[acyl-carrier-protein] C-acyltransferase (decarboxylating) | Malonyl-acyl-carrierprotein- + 8-methyl-decanoyl-ACP -> 10-methyl-3-oxo-dodecanoyl-ACP + CO2 + ACP | c0lr | 2.3.1.0 | (fig|6666666.1104740.peg.1463 or fig|6666666.1104740.peg.491) and (fig|6666666.1104740.peg.1459) | -
rxn05372_c0lr: 10-methyl-3-oxo-dodecanoyl-ACP:NADP+ oxidoreductase | H+ + NADPH + 10-methyl-3-oxo-dodecanoyl-ACP -> 10-methyl-3-hydroxy-dodecanoyl-ACP + NADP | c0lr | 1.1.1.0 | unknown gene | -
rxn05373_c0lr: 10-methyl-3-hydroxy-dodecanoyl-ACP hydro-lyase | 10-methyl-3-hydroxy-dodecanoyl-ACP -> 10-methyl-trans-dodec-2-enoyl-ACP + H2O | c0lr | 4.2.1.0 | unknown gene | -
rxn05436_c0lr: 10-methyl-trans-dodec-2-enoyl-ACP:NAD+ oxidoreductase (A-specific) | 10-methyl-trans-dodec-2-enoyl-ACP + NADH + H+ -> 10-methyl-dodecanoyl-ACP + NAD | c0lr | 1.3.1.0 | fig|6666666.1104740.peg.1453 | -
rxn05375_c0lr: 10-methyl-dodecanoyl-ACP:malonyl-[acyl-carrier-protein] C-acyltransferase (decarboxylating) | Malonyl-acyl-carrierprotein- + 10-methyl-dodecanoyl-ACP -> 12-methyl-3-oxo-tetra-decanoyl-ACP + CO2 + ACP | c0lr | 2.3.1.0 | (fig|6666666.1104740.peg.1459) and (fig|6666666.1104740.peg.491 or fig|6666666.1104740.peg.1463) | -
rxn05376_c0lr: 12-methyl-3-oxo-tetra-decanoyl-ACP:NADP+ oxidoreductase | H+ + 12-methyl-3-oxo-tetra-decanoyl-ACP + NADPH -> 12-methyl-3-hydroxy-tetra-decanoyl-ACP + NADP | c0lr | 1.1.1.0 | unknown gene | -
rxn05377_c0lr: 12-methyl-3-hydroxy-tetra-decanoyl-ACP hydro-lyase | 12-methyl-3-hydroxy-tetra-decanoyl-ACP -> 12-methyl-trans-tetra-dec-2-enoyl-ACP + H2O | c0lr | 4.2.1.0 | unknown gene | -
rxn05437_c0lr: 12-methyl-trans-tetra-dec-2-enoyl-ACP:NAD+ oxidoreductase (A-specific) | 12-methyl-trans-tetra-dec-2-enoyl-ACP + NADH + H+ -> 12-methyl-tetra-decanoyl-ACP + NAD | c0lr | 1.3.1.0 | fig|6666666.1104740.peg.1453 | -
rxn05379_c0lr: 12-methyl-tetra-decanoyl-ACP:malonyl-[acyl-carrier-protein] C-acyltransferase (decarboxylating) | Malonyl-acyl-carrierprotein- + 12-methyl-tetra-decanoyl-ACP -> 14-methyl-3-oxo-hexa-decanoyl-ACP + CO2 + ACP | c0lr | 2.3.1.0 | (fig|6666666.1104740.peg.1459) and (fig|6666666.1104740.peg.1463 or fig|6666666.1104740.peg.491) | -
rxn05380_c0lr: 14-methyl-3-oxo-hexa-decanoyl-ACP:NADP+ oxidoreductase | NADPH + H+ + 14-methyl-3-oxo-hexa-decanoyl-ACP -> 14-methyl-3-hydroxy-hexa-decanoyl-ACP + NADP | c0lr | 1.1.1.0 | unknown gene | -
rxn05381_c0lr: 14-methyl-3-hydroxy-hexa-decanoyl-ACP hydro-lyase | 14-methyl-3-hydroxy-hexa-decanoyl-ACP -> 14-methyl-trans-hexa-dec-2-enoyl-ACP + H2O | c0lr | 4.2.1.0 | unknown gene | -
rxn05438_c0lr: 14-methyl-trans-hexa-dec-2-enoyl-ACP:NAD+ oxidoreductase (A-specific) | 14-methyl-trans-hexa-dec-2-enoyl-ACP + NADH + H+ -> NAD + 14-methyl-hexa-decanoyl-ACP | c0lr | 1.3.1.0 | fig|6666666.1104740.peg.1453 | -
rxn13783_c0lr: DNA replication | -> DNA replication | c0lr | - | unknown gene and (fig|6666666.1104740.peg.590) and unknown gene and (fig|6666666.1104740.peg.1347) and (fig|6666666.1104740.peg.897) and (fig|6666666.1104740.peg.869) and (fig|6666666.1104740.peg.1114) and (fig|6666666.1104740.peg.509) and (fig|6666666.1104740.peg.594) and (fig|6666666.1104740.peg.2110) and (fig|6666666.1104740.peg.857) and (fig|6666666.1104740.peg.589) and (fig|6666666.1104740.peg.587) and (fig|6666666.1104740.peg.2116) and unknown genes and (fig|6666666.1104740.peg.1187) and (fig|6666666.1104740.peg.1065) and (fig|6666666.1104740.peg.593) and unknown gene and (fig|6666666.1104740.peg.868) and (fig|6666666.1104740.peg.881) and (fig|6666666.1104740.peg.1814) | -
rxn03046_c0lr: ATP:guanidinoethyyl-methyl-phosphate phosphotransferase | Guanidinoethyl methyl phosphate + ATP <-> N'-Phosphoguanidinoethyl methyl phosphate + ADP + H+ | c0lr | 2.7.3.7 | fig|6666666.1104740.peg.264 | -
rxn00771_c0lr: ATP:D-ribose-5-phosphate 1-phosphotransferase | ribose-5-phosphate + ATP + H+ <-> Ribose 1,5-bisphosphate + ADP | c0lr | 2.7.1.18 | fig|6666666.1104740.peg.1411 | -
rxn08807_c0lr: Lysophospholipase L1 (2-acylglycerophosphoethanolamine, n-C16:1) (periplasm) | 1-Acyl-sn-glycero-3-phosphoethanolamine hexadec-9-enoyl + H2O <-> Glycerophosphoethanolamine + hexadecenoate + H+ | c0lr | 3.1.1.5 | fig|6666666.1104740.peg.1607 | -
rxn08838_c0lr: Lysophospholipase L2 (2-acylglycerophosphoethanolamine, n-C12:0) | 2-Acyl-sn-glycero-3-phosphoethanolamine dodecanoyl + H2O <-> H+ + Glycerophosphoethanolamine + ddca | c0lr | 3.1.1.5 | fig|6666666.1104740.peg.1607 | -
rxn08809_c0lr: Lysophospholipase L1 (2-acylglycerophosphoethanolamine, n-C18:1) (periplasm) | L-2-Lysophosphatidylethanolamine + H2O <-> H+ + Glycerophosphoethanolamine + octadecenoate | c0lr | 3.1.1.5 | fig|6666666.1104740.peg.1607 | -
rxn08841_c0lr: Lysophospholipase L2 (2-acylglycerophosphoethanolamine, n-C16:0) | 2-Acyl-sn-glycero-3-phosphoethanolamine (n-C16:0) + H2O <-> Palmitate + H+ + Glycerophosphoethanolamine | c0lr | 3.1.1.5 | fig|6666666.1104740.peg.1607 | -
rxn08799_c0lr: Lysophospholipase L1 (2-acylglycerophosphotidate, n-C16:0) (periplasm) | 1-hexadecanoyl-sn-glycerol 3-phosphate + H2O <-> 2 H+ + Glycerol-3-phosphate + Palmitate | c0lr | 3.1.1.5 | fig|6666666.1104740.peg.1607 | -
rxn10262_c0lr: isopentadecanoyl-CDPdiacylglycerol:sn-glycerol-3-phosphate 3-phosphatidyltransferase | Glycerol-3-phosphate + CDP-1,2-diisopentadecanoylglycerol <-> Diisopentadecanoylphosphatidylglycerophosphate + CMP | c0lr | 2.7.8.5 | fig|6666666.1104740.peg.1852 | -
rxn10268_c0lr: isopentadecanoyl-Phosphatidylglycerophosphate phosphohydrolase | H2O + Diisopentadecanoylphosphatidylglycerophosphate -> Diisopentadecanoylphosphatidylglycerol + Phosphate + H+ | c0lr | 3.1.3.27 | fig|6666666.1104740.peg.742 | -
rxn08817_c0lr: Lysophospholipase L2 (2-acylglycerophosphotidate, n-C12:0) | 2-dodecanoyl-sn-glycerol 3-phosphate + H2O <-> ddca + 2 H+ + Glycerol-3-phosphate | c0lr | 3.1.1.5 | fig|6666666.1104740.peg.1607 | -
rxn08796_c0lr: Lysophospholipase L1 (2-acylglycerophosphotidate, n-C12:0) (periplasm) | 1-dodecanoyl-sn-glycerol 3-phosphate + H2O <-> H+ + Glycerol-3-phosphate + ddca | c0lr | 3.1.1.5 | fig|6666666.1104740.peg.1607 | -
rxn08823_c0lr: Lysophospholipase L2 (2-acylglycerophosphotidate, n-C18:1) | 2-octadec-11-enoyl-sn-glycerol 3-phosphate + H2O <-> octadecenoate + 2 H+ + Glycerol-3-phosphate | c0lr | 3.1.1.5 | fig|6666666.1104740.peg.1607 | -
rxn08802_c0lr: Lysophospholipase L1 (2-acylglycerophosphotidate, n-C18:1) (periplasm) | 1-octadec-11-enoyl-sn-glycerol 3-phosphate + H2O <-> 2 H+ + Glycerol-3-phosphate + octadecenoate | c0lr | 3.1.1.5 | fig|6666666.1104740.peg.1607 | -
rxn10263_c0lr: anteisopentadecanoyl-CDPdiacylglycerol:sn-glycerol-3-phosphate 3-phosphatidyltransferase | Glycerol-3-phosphate + CDP-1,2-dianteisopentadecanoylglycerol <-> Dianteisopentadecanoylphosphatidylglycerophosphate + CMP | c0lr | 2.7.8.5 | fig|6666666.1104740.peg.1852 | -
rxn10269_c0lr: anteisopentadecanoyl-Phosphatidylglycerophosphate phosphohydrolase | H2O + Dianteisopentadecanoylphosphatidylglycerophosphate -> Dianteisopentadecanoylphosphatidylglycerol + Phosphate + H+ | c0lr | 3.1.3.27 | fig|6666666.1104740.peg.742 | -
rxn09111_c0lr: Phosphatidylglycerol synthase (n-C16:0) | CDP-1,2-dihexadecanoylglycerol + Glycerol-3-phosphate <-> Phosphatidylglycerophosphate dihexadecanoyl + CMP | c0lr | 2.7.8.5 | fig|6666666.1104740.peg.1852 | -
rxn09104_c0lr: phosphatidylglycerol phosphate phosphatase (n-C16:0) | H2O + Phosphatidylglycerophosphate dihexadecanoyl -> Phosphatidylglycerol dihexadecanoyl + Phosphate + H+ | c0lr | 3.1.3.27 | fig|6666666.1104740.peg.742 | -
rxn09114_c0lr: Phosphatidylglycerol synthase (n-C18:1) | CDP-1,2-dioctadec-11-enoylglycerol + Glycerol-3-phosphate <-> Phosphatidylglycerophosphate dioctadec-11-enoyl + CMP | c0lr | 2.7.8.5 | fig|6666666.1104740.peg.1852 | -
rxn09107_c0lr: phosphatidylglycerol phosphate phosphatase (n-C18:1) | H2O + Phosphatidylglycerophosphate dioctadec-11-enoyl -> Phosphatidylglycerol dioctadec-11-enoyl + Phosphate + H+ | c0lr | 3.1.3.27 | fig|6666666.1104740.peg.742 | -
rxn08822_c0lr: Lysophospholipase L2 (2-acylglycerophosphotidate, n-C18:0) | 2-octadecanoyl-sn-glycerol 3-phosphate + H2O <-> ocdca + 2 H+ + Glycerol-3-phosphate | c0lr | 3.1.1.5 | fig|6666666.1104740.peg.1607 | -
rxn08801_c0lr: Lysophospholipase L1 (2-acylglycerophosphotidate, n-C18:0) (periplasm) | 1-octadecanoyl-sn-glycerol 3-phosphate + H2O <-> H+ + Glycerol-3-phosphate + ocdca | c0lr | 3.1.1.5 | fig|6666666.1104740.peg.1607 | -
rxn10264_c0lr: isohexadecanoyl-CDPdiacylglycerol:sn-glycerol-3-phosphate 3-phosphatidyltransferase | Glycerol-3-phosphate + CDP-1,2-diisohexadecanoylglycerol <-> CMP + Diisohexadecanoylphosphatidylglycerophosphate | c0lr | 2.7.8.5 | fig|6666666.1104740.peg.1852 | -
rxn10270_c0lr: isohexadecanoyl-Phosphatidylglycerophosphate phosphohydrolase | Diisohexadecanoylphosphatidylglycerophosphate + H2O -> Diisohexadecanoylphosphatidylglycerol + Phosphate + H+ | c0lr | 3.1.3.27 | fig|6666666.1104740.peg.742 | -
rxn08821_c0lr: Lysophospholipase L2 (2-acylglycerophosphotidate, n-C16:1) | 2-hexadec-9-enoyl-sn-glycerol 3-phosphate + H2O <-> 2 H+ + Glycerol-3-phosphate + hexadecenoate | c0lr | 3.1.1.5 | fig|6666666.1104740.peg.1607 | -
rxn09113_c0lr: Phosphatidylglycerol synthase (n-C18:0) | Glycerol-3-phosphate + CDP-1,2-dioctadecanoylglycerol <-> CMP + Phosphatidylglycerophosphate dioctadecanoyl | c0lr | 2.7.8.5 | fig|6666666.1104740.peg.1852 | -
rxn09106_c0lr: phosphatidylglycerol phosphate phosphatase (n-C18:0) | Phosphatidylglycerophosphate dioctadecanoyl + H2O -> Phosphatidylglycerol dioctadecanoyl + Phosphate + H+ | c0lr | 3.1.3.27 | fig|6666666.1104740.peg.742 | -
rxn10336_c0lr: stearoyl-cardiolipin synthase | 2 Phosphatidylglycerol dioctadecanoyl -> Stearoylcardiolipin (B. subtilis) + Glycerol | c0lr | - | unknown gene | -
rxn08820_c0lr: Lysophospholipase L2 (2-acylglycerophosphotidate, n-C16:0) | 2-hexadecanoyl-sn-glycerol 3-phosphate + H2O <-> 2 H+ + Glycerol-3-phosphate + Palmitate | c0lr | 3.1.1.5 | fig|6666666.1104740.peg.1607 | -
rxn09110_c0lr: Phosphatidylglycerol synthase (n-C14:1) | Glycerol-3-phosphate + CDP-1,2-ditetradec-7-enoylglycerol <-> CMP + Phosphatidylglycerophosphate ditetradec-7-enoyl | c0lr | 2.7.8.5 | fig|6666666.1104740.peg.1852 | -
rxn09103_c0lr: phosphatidylglycerol phosphate phosphatase (n-C14:1) | Phosphatidylglycerophosphate ditetradec-7-enoyl + H2O -> Phosphatidylglycerol ditetradec-7-enoyl + Phosphate + H+ | c0lr | 3.1.3.27 | fig|6666666.1104740.peg.742 | -
rxn08818_c0lr: Lysophospholipase L2 (2-acylglycerophosphotidate, n-C14:0) | 2-tetradecanoyl-sn-glycerol 3-phosphate + H2O <-> 2 H+ + Glycerol-3-phosphate + Myristic acid | c0lr | 3.1.1.5 | fig|6666666.1104740.peg.1607 | -
rxn09109_c0lr: Phosphatidylglycerol synthase (n-C14:0) | Glycerol-3-phosphate + CDP-1,2-ditetradecanoylglycerol <-> CMP + Phosphatidylglycerophosphate ditetradecanoyl | c0lr | 2.7.8.5 | fig|6666666.1104740.peg.1852 | -
rxn09102_c0lr: phosphatidylglycerol phosphate phosphatase (n-C14:0) | Phosphatidylglycerophosphate ditetradecanoyl + H2O -> Phosphatidylglycerol ditetradecanoyl + Phosphate + H+ | c0lr | 3.1.3.27 | fig|6666666.1104740.peg.742 | -
rxn08800_c0lr: Lysophospholipase L1 (2-acylglycerophosphotidate, n-C16:1) (periplasm) | 1-hexadec-9-enoyl-sn-glycerol 3-phosphate + H2O <-> 2 H+ + Glycerol-3-phosphate + hexadecenoate | c0lr | 3.1.1.5 | fig|6666666.1104740.peg.1607 | -
rxn10261_c0lr: isotetradecanoyl-CDPdiacylglycerol:sn-glycerol-3-phosphate 3-phosphatidyltransferase | Glycerol-3-phosphate + CDP-1,2-diisotetradecanoylglycerol <-> CMP + Diisotetradecanoylphosphatidylglycerophosphate | c0lr | 2.7.8.5 | fig|6666666.1104740.peg.1852 | -
rxn10267_c0lr: isotetradecanoyl-Phosphatidylglycerophosphate phosphohydrolase | Diisotetradecanoylphosphatidylglycerophosphate + H2O -> Diisotetradecanoylphosphatidylglycerol + Phosphate + H+ | c0lr | 3.1.3.27 | fig|6666666.1104740.peg.742 | -
rxn08797_c0lr: Lysophospholipase L1 (2-acylglycerophosphotidate, n-C14:0) (periplasm) | 1-tetradecanoyl-sn-glycerol 3-phosphate + H2O <-> H+ + Glycerol-3-phosphate + Myristic acid | c0lr | 3.1.1.5 | fig|6666666.1104740.peg.1607 | -
rxn09108_c0lr: Phosphatidylglycerol synthase (n-C12:0) | Glycerol-3-phosphate + CDP-1,2-didodecanoylglycerol <-> CMP + Phosphatidylglycerophosphate didodecanoyl | c0lr | 2.7.8.5 | fig|6666666.1104740.peg.1852 | -
rxn09101_c0lr: phosphatidylglycerol phosphate phosphatase (n-C14:0) | Phosphatidylglycerophosphate didodecanoyl + H2O -> Phosphatidylglycerol didodecanoyl + Phosphate + H+ | c0lr | 3.1.3.27 | fig|6666666.1104740.peg.742 | -
rxn09112_c0lr: Phosphatidylglycerol synthase (n-C16:1) | Glycerol-3-phosphate + CDP-1,2-dihexadec-9-enoylglycerol <-> CMP + Phosphatidylglycerophosphate dihexadec-9-enoyl | c0lr | 2.7.8.5 | fig|6666666.1104740.peg.1852 | -
rxn09105_c0lr: phosphatidylglycerol phosphate phosphatase (n-C16:1) | Phosphatidylglycerophosphate dihexadec-9-enoyl + H2O -> Phosphatidylglycerol dihexadec-9-enoyl + Phosphate + H+ | c0lr | 3.1.3.27 | fig|6666666.1104740.peg.742 | -
rxn08839_c0lr: Lysophospholipase L2 (2-acylglycerophosphoethanolamine, n-C14:0) | 2-Acyl-sn-glycero-3-phosphoethanolamine tetradecanoyl + H2O <-> Myristic acid + H+ + Glycerophosphoethanolamine | c0lr | 3.1.1.5 | fig|6666666.1104740.peg.1607 | -
rxn08844_c0lr: Lysophospholipase L2 (2-acylglycerophosphoethanolamine, n-C18:1) | 2-Acyl-sn-glycero-3-phosphoethanolamine octadec-11-enoyl + H2O <-> H+ + Glycerophosphoethanolamine + octadecenoate | c0lr | 3.1.1.5 | fig|6666666.1104740.peg.1607 | -
rxn08843_c0lr: Lysophospholipase L2 (2-acylglycerophosphoethanolamine, n-C18:0) | 2-Acyl-sn-glycero-3-phosphoethanolamine (n-C18:0) + H2O <-> H+ + Glycerophosphoethanolamine + ocdca | c0lr | 3.1.1.5 | fig|6666666.1104740.peg.1607 | -
rxn08804_c0lr: Lysophospholipase L1 (2-acylglycerophosphoethanolamine, n-C14:0) (periplasm) | 1-Acyl-sn-glycero-3-phosphoethanolamine tetradecanoyl + H2O <-> H+ + Glycerophosphoethanolamine + Myristic acid | c0lr | 3.1.1.5 | fig|6666666.1104740.peg.1607 | -
rxn08803_c0lr: Lysophospholipase L1 (2-acylglycerophosphoethanolamine, n-C12:0) (periplasm) | 1-Acyl-sn-glycero-3-phosphoethanolamine dodecanoyl + H2O <-> H+ + Glycerophosphoethanolamine + ddca | c0lr | 3.1.1.5 | fig|6666666.1104740.peg.1607 | -
rxn08806_c0lr: Lysophospholipase L1 (2-acylglycerophosphoethanolamine, n-C16:0) (periplasm) | 1-Acyl-sn-glycero-3-phosphoethanolamine hexadecanoyl + H2O <-> H+ + Palmitate + Glycerophosphoethanolamine | c0lr | 3.1.1.5 | fig|6666666.1104740.peg.1607 | -
rxn08813_c0lr: Lysophospholipase L1 (2-acylglycerophosphoglycerol, n-C16:0) (periplasm) | 1-Acyl-sn-glycero-3-phosphoglycerol hexadecanoyl + H2O <-> H+ + Palmitate + Glycerophosphoglycerol | c0lr | 3.1.1.5 | fig|6666666.1104740.peg.1607 | -
rxn08848_c0lr: Lysophospholipase L2 (2-acylglycerophosphoglycerol, n-C16:0) | 2-Acyl-sn-glycero-3-phosphoglycerol hexadecanoyl + H2O <-> H+ + Palmitate + Glycerophosphoglycerol | c0lr | 3.1.1.5 | fig|6666666.1104740.peg.1607 | -
rxn08669_c0lr: Glycerophosphodiester phosphodiesterase (Glycerophosphoglycerol) | Glycerophosphoglycerol + H2O -> Glycerol + H+ + Glycerol-3-phosphate | c0lr | 3.1.4.46 | fig|6666666.1104740.peg.267 or fig|6666666.1104740.peg.424 | -
rxn08814_c0lr: Lysophospholipase L1 (2-acylglycerophosphoglycerol, n-C16:1) (periplasm) | 1-Acyl-sn-glycero-3-phosphoglycerol hexadec-9-enoyl + H2O <-> H+ + Glycerophosphoglycerol + hexadecenoate | c0lr | 3.1.1.5 | fig|6666666.1104740.peg.1607 | -
rxn08845_c0lr: Lysophospholipase L2 (2-acylglycerophosphoglycerol, n-C12:0) | 2-Acyl-sn-glycero-3-phosphoglycerol dodecanoyl + H2O <-> H+ + ddca + Glycerophosphoglycerol | c0lr | 3.1.1.5 | fig|6666666.1104740.peg.1607 | -
rxn08810_c0lr: Lysophospholipase L1 (2-acylglycerophosphoglycerol, n-C12:0) (periplasm) | 1-Acyl-sn-glycero-3-phosphoglycerol dodecanoyl + H2O <-> H+ + ddca + Glycerophosphoglycerol | c0lr | 3.1.1.5 | fig|6666666.1104740.peg.1607 | -
rxn08815_c0lr: Lysophospholipase L1 (2-acylglycerophosphoglycerol, n-C18:0) (periplasm) | 1-Acyl-sn-glycero-3-phosphoglycerol octadecanoyl + H2O <-> H+ + ocdca + Glycerophosphoglycerol | c0lr | 3.1.1.5 | fig|6666666.1104740.peg.1607 | -
rxn08850_c0lr: Lysophospholipase L2 (2-acylglycerophosphoglycerol, n-C18:0) | 2-Acyl-sn-glycero-3-phosphoglycerol octadecanoyl + H2O <-> H+ + ocdca + Glycerophosphoglycerol | c0lr | 3.1.1.5 | fig|6666666.1104740.peg.1607 | -
rxn09128_c0lr: Phospholipase A1 (phosphatidate, n-C18:0) (periplasm) | 2-octadecanoyl-sn-glycerol 3-phosphate + H+ + ocdca -> 1,2-dioctadecanoyl-sn-glycerol 3-phosphate + H2O | c0lr | 3.1.1.32 | unknown gene | -
rxn08311_c0lr: CDP-diacylglycerol synthetase (n-C18:0) | 1,2-dioctadecanoyl-sn-glycerol 3-phosphate + CTP <-> CDP-1,2-dioctadecanoylglycerol + PPi + H+ | c0lr | 2.7.7.41 | fig|6666666.1104740.peg.1240 | -
rxn09210_c0lr: Phosphatidylserine syntase (n-C18:0) | L-Serine + CDP-1,2-dioctadecanoylglycerol -> CMP + 2 H+ + phosphatidylserine dioctadecanoyl | c0lr | 2.7.8.8 | fig|6666666.1104740.peg.1845 | -
rxn09202_c0lr: Phosphatidylserine decarboxylase (n-C18:0) | phosphatidylserine dioctadecanoyl + 2 H+ <-> phosphatidylethanolamine dioctadecanoyl + CO2 | c0lr | 4.1.1.65 | fig|6666666.1104740.peg.1846 | -
rxn08299_c0lr: diacylglycerol kinase (n-C18:0) | 1,2-Diacyl-sn-glycerol dioctadecanoyl + ATP <-> ADP + 1,2-dioctadecanoyl-sn-glycerol 3-phosphate | c0lr | 2.7.1.107 | fig|6666666.1104740.peg.822 | -
rxn08812_c0lr: Lysophospholipase L1 (2-acylglycerophosphoglycerol, n-C14:1) (periplasm) | 1-Acyl-sn-glycero-3-phosphoglycerol tetradec-7-enoyl + H2O <-> H+ + Glycerophosphoglycerol + tetradecenoate | c0lr | 3.1.1.5 | fig|6666666.1104740.peg.1607 | -
rxn08846_c0lr: Lysophospholipase L2 (2-acylglycerophosphoglycerol, n-C14:0) | 2-Acyl-sn-glycero-3-phosphoglycerol tetradecanoyl + H2O <-> H+ + Glycerophosphoglycerol + Myristic acid | c0lr | 3.1.1.5 | fig|6666666.1104740.peg.1607 | -
rxn08851_c0lr: Lysophospholipase L2 (2-acylglycerophosphoglycerol, n-C18:1) | 2-Acyl-sn-glycero-3-phosphoglycerol octadec-11-enoyl + H2O <-> H+ + Glycerophosphoglycerol + octadecenoate | c0lr | 3.1.1.5 | fig|6666666.1104740.peg.1607 | -
rxn08811_c0lr: Lysophospholipase L1 (2-acylglycerophosphoglycerol, n-C14:0) (periplasm) | 1-Acyl-sn-glycero-3-phosphoglycerol tetradecanoyl + H2O <-> H+ + Glycerophosphoglycerol + Myristic acid | c0lr | 3.1.1.5 | fig|6666666.1104740.peg.1607 | -
rxn08816_c0lr: Lysophospholipase L1 (2-acylglycerophosphoglycerol, n-C18:1) (periplasm) | 1-Acyl-sn-glycero-3-phosphoglycerol octadec-11-enoyl + H2O <-> H+ + Glycerophosphoglycerol + octadecenoate | c0lr | 3.1.1.5 | fig|6666666.1104740.peg.1607 | -
rxn08849_c0lr: Lysophospholipase L2 (2-acylglycerophosphoglycerol, n-C16:1) | 2-Acyl-sn-glycero-3-phosphoglycerol hexadec-9-enoyl + H2O <-> H+ + Glycerophosphoglycerol + hexadecenoate | c0lr | 3.1.1.5 | fig|6666666.1104740.peg.1607 | -
rxn08842_c0lr: Lysophospholipase L2 (2-acylglycerophosphoethanolamine, n-C16:1) | 2-Acyl-sn-glycero-3-phosphoethanolamine hexadec-9-enoyl + H2O <-> H+ + Glycerophosphoethanolamine + hexadecenoate | c0lr | 3.1.1.5 | fig|6666666.1104740.peg.1607 | -
rxn08805_c0lr: Lysophospholipase L1 (2-acylglycerophosphoethanolamine, n-C14:1) (periplasm) | 1-Acyl-sn-glycero-3-phosphoethanolamine tetradec-7-enoyl + H2O <-> H+ + Glycerophosphoethanolamine + tetradecenoate | c0lr | 3.1.1.5 | fig|6666666.1104740.peg.1607 | -
rxn03463_c0lr: rxn03463 | CMP-N-acetylneuraminate + GT1a <-> GQ1 + CMP + H+ | c0lr | 2.4.99.8 | fig|6666666.1104740.peg.124 | -
rxn03465_c0lr: Acylneuraminyl hydrolase | Neu5Ac + GT1b <-> H2O + GQ1 | c0lr | 3.2.1.18 | fig|6666666.1104740.peg.377 | -
rxn00816_c0lr: Lactose galactohydrolase | LACT + H2O <-> D-Glucose + Galactose | c0lr | 3.2.1.108, 3.2.1.23 | fig|6666666.1104740.peg.1505 or fig|6666666.1104740.peg.1505 | -
rxn08934_c0lr: Maltodextrin glucosidase (maltopentaose) | Maltopentaose + H2O <-> Maltotetraose + D-Glucose | c0lr | - | fig|6666666.1104740.peg.168 | -
rxn08935_c0lr: Maltodextrin glucosidase (maltohexaose) | Maltohexaose + H2O <-> D-Glucose + Maltopentaose | c0lr | - | fig|6666666.1104740.peg.168 | -
rxn08933_c0lr: Maltodextrin glucosidase (maltotetraose) | H2O + Maltotetraose <-> D-Glucose + Amylotriose | c0lr | - | fig|6666666.1104740.peg.168 | -
rxn00223_c0lr: D glucose aldose ketose isomerase | D-Glucose <-> D-Fructose | c0lr | 5.3.1.5 | fig|6666666.1104740.peg.943 | -
rxn00547_c0lr: ATP:D-fructose 6-phosphotransferase | ATP + D-Fructose <-> ADP + H+ + D-fructose-6-phosphate | c0lr | 2.7.1.1, 2.7.1.4 | fig|6666666.1104740.peg.108 | -
rxn00557_c0lr: ITP:D-fructose-6-phosphate 1-phosphotransferase | ITP + D-fructose-6-phosphate <-> IDP + D-fructose-1,6-bisphosphate + H+ | c0lr | 2.7.1.11 | fig|6666666.1104740.peg.1724 or fig|6666666.1104740.peg.1838 | -
rxn00556_c0lr: UTP:D-fructose-6-phosphate 1-phosphotransferase | UTP + D-fructose-6-phosphate <-> UDP + H+ + D-fructose-1,6-bisphosphate | c0lr | 2.7.1.11 | fig|6666666.1104740.peg.1838 or fig|6666666.1104740.peg.1724 | -
rxn04043_c0lr: ADP:D-fructose-6-phosphate 1-phosphotransferase | ADP + D-fructose-6-phosphate <-> AMP + 2 H+ + D-fructose-1,6-bisphosphate | c0lr | 2.7.1.146 | fig|6666666.1104740.peg.924 | -
rxn00554_c0lr: CTP:D-fructose-6-phosphate 1-phosphotransferase | CTP + D-fructose-6-phosphate <-> H+ + CDP + D-fructose-1,6-bisphosphate | c0lr | 2.7.1.11 | fig|6666666.1104740.peg.1838 or fig|6666666.1104740.peg.1724 | -
rxn00559_c0lr: D mannose 6 phosphate aldose ketose isomerase | D-mannose-6-phosphate <-> D-fructose-6-phosphate | c0lr | 5.3.1.8 | fig|6666666.1104740.peg.1414 | -
rxn00558_c0lr: D glucose 6 phosphate aldose ketose isomerase | D-glucose-6-phosphate <-> D-fructose-6-phosphate | c0lr | 5.3.1.9 | fig|6666666.1104740.peg.943 | -
rxn08936_c0lr: Maltodextrin glucosidase (maltoheptaose) | Maltoheptaose + H2O <-> D-Glucose + Maltohexaose | c0lr | - | fig|6666666.1104740.peg.168 | -
rxn09978_c0lr: beta-glucosidase (methyl-alpha-D-glucoside) | alpha-Methyl-D-glucoside + H2O <-> Methanol + D-Glucose | c0lr | 3.2.1.21 | fig|6666666.1104740.peg.377 | -
rxn09979_c0lr: beta-glucosidase | beta-Methylglucoside + H2O <-> D-Glucose + Methanol | c0lr | 3.2.1.21 | fig|6666666.1104740.peg.377 | -
rxn03462_c0lr: Gal beta1 3GalNAc beta1 4Gal beta1 4Glc beta1 1Cer galactohydrolase | GA1 + H2O <-> Galactose + GA2 | c0lr | 3.2.1.23 | fig|6666666.1104740.peg.1505 | -
rxn06752_c0lr: rxn06752 | GM2 + H2O <-> GA2 + Neu5Ac | c0lr | 3.2.1.18 | fig|6666666.1104740.peg.377 | -
rxn06394_c0lr: rxn06394 | Neu5Ac + LacCer <-> GM3 + H2O | c0lr | 3.2.1.18 | fig|6666666.1104740.peg.377 | -
rxn03467_c0lr: rxn03467 | H2O + GT1b <-> GD1b + Neu5Ac | c0lr | 3.2.1.18 | fig|6666666.1104740.peg.377 | -
rxn06760_c0lr: rxn06760 | GM1 + Neu5Ac <-> H2O + GD1a | c0lr | 3.2.1.18 | fig|6666666.1104740.peg.377 | -
rxn03185_c0lr: rxn03185 | GD1a + CMP-N-acetylneuraminate <-> GT1b + CMP + H+ | c0lr | 2.4.99.8 | fig|6666666.1104740.peg.124 | -
rxn06759_c0lr: rxn06759 | CMP-N-acetylneuraminate + GM1 <-> CMP + H+ + GD1b | c0lr | 2.4.99.8 | fig|6666666.1104740.peg.124 | -
rxn05814_c0lr: ATP:nucleoside-phosphate phosphotransferase | Nucleoside phosphate + ATP <-> NDP + ADP | c0lr | 2.7.4.4 | fig|6666666.1104740.peg.900 | -
rxn10317_c0lr: myristoyl-lipoteichoic acid synthesis (n=24), unlinked, D-alanine substituted | 24 D-Alanine + Myristoyllipoteichoic acid (n=24), linked, unsubstituted + 24 ATP -> Myristoyllipoteichoic acid (n=24), linked, D-alanine substituted + 24 PPi + 24 AMP + 50 H+ | c0lr | - | fig|6666666.1104740.peg.1780 | -
rxn08296_c0lr: diacylglycerol kinase (n-C14:1) | 1,2-Diacyl-sn-glycerol ditetradec-7-enoyl + ATP <-> 1,2-ditetradec-7-enoyl-sn-glycerol 3-phosphate + ADP | c0lr | 2.7.1.107 | fig|6666666.1104740.peg.822 | -
rxn08308_c0lr: CDP-diacylglycerol synthetase (n-C14:1) | CTP + 1,2-ditetradec-7-enoyl-sn-glycerol 3-phosphate <-> CDP-1,2-ditetradec-7-enoylglycerol + PPi + H+ | c0lr | 2.7.7.41 | fig|6666666.1104740.peg.1240 | -
rxn09207_c0lr: Phosphatidylserine syntase (n-C14:1) | L-Serine + CDP-1,2-ditetradec-7-enoylglycerol -> CMP + 2 H+ + phosphatidylserine ditetradec-7-enoyl | c0lr | 2.7.8.8 | fig|6666666.1104740.peg.1845 | -
rxn09199_c0lr: Phosphatidylserine decarboxylase (n-C14:1) | phosphatidylserine ditetradec-7-enoyl + 2 H+ <-> phosphatidylethanolamine ditetradec-7-enoyl + CO2 | c0lr | 4.1.1.65 | fig|6666666.1104740.peg.1846 | -
rxn05733_c0lr: O3 acetyl L serine thiosulfate 2 amino 2 carboxyethyltransferase reducing L cysteine forming | H2S2O3 + O-Acetyl-L-serine + trdrd -> Acetate + Sulfite + H+ + L-Cysteine + trdox | c0lr | 2.5.1.47, 2.5.1.49 | fig|6666666.1104740.peg.563 | -